Fatty acid biosynthesis in Escherichia coli O157:H7 str. Sakai
Subsystem of 386585.154 (emmamglass/ProbioticsAndWomensHealth), a genome-scale metabolic model of Escherichia coli O157:H7 str. Sakai. It holds 40 reactions and 34 genes.
The model file names no subsystems; reactions are grouped by the subsystem or pathway that their identifiers have in BiGG, VMH, KEGG or MetaCyc, so a group may be only a fragment of its pathway.
Gene identifiers with a prefix, such as eco:b2316, appear to be sequence matches in KEGG and can belong to other species.

- ATP + Acetyl-CoA + H2CO3 => Malonyl-CoA + ADP + Phosphate + H+ in the cytosol. ACCOACr (EC 6.4.1.2), encoded by eco:b2316 or eco:b0185 or ecs:ECs4128 or eco:b3255.
- H+ + Malonyl-CoA + ACP <=> CoA + Malonyl-acyl-carrierprotein- in the cytosol. FabD (EC 2.3.1.39, 2.3.1.85, 2.3.1.86), encoded by ece:Z1731 or ecf:ECH74115_1296.
- Butyryl-ACP + Malonyl-acyl-carrierprotein- <=> CO2 + 3-Oxohexanoyl-[acp] + ACP in the cytosol. 3-oxo-hexanoyl-[acyl-carrier protein] synthase (EC 2.3.1.179, 2.3.1.180, 2.3.1.41), encoded by aok:A3BBH6_12050 or lcd:clem_13275 or pary:A4V02_06315 or sof:NCTC11214_00600 or eco:b1095 or plv:ERIC2_c09240 or ece:Z4863 or ecs:ECs3207 or ece:Z4866.
- D-3-Hydroxyhexanoyl-[acp] + NADP <=> 3-Oxohexanoyl-[acp] + NADPH in the cytosol. 3-Hydroxyhexanoyl-[Acyl-Carrier Protein] Reductase (EC 1.1.1.100, 2.3.1.85, 2.3.1.86), encoded by boh:AKI39_12260 or dwd:DSCW_59070 or ece:Z1732 or cfon:HZU75_13585 or exf:BFV63_04320 or abas:ACPOL_1082 or ece:Z4865 or sof:NCTC11214_00598 or pkd:F8A10_05530 or pej:FYC62_16420.
- Myristoyl-ACP + Malonyl-acyl-carrierprotein- <=> CO2 + 3-oxohexadecanoyl-acp + ACP in the cytosol. 3-oxoacyl-[acyl-carrier-protein] synthase (EC 2.3.1.179, 2.3.1.180, 2.3.1.41), encoded by aok:A3BBH6_12050 or lcd:clem_13275 or pary:A4V02_06315 or sof:NCTC11214_00600 or eco:b1095 or plv:ERIC2_c09240 or ece:Z4863 or ecs:ECs3207 or ece:Z4866.
- R-3-hydroxypalmitoyl-acyl-carrierprotein- + NADP + 2 H+ <=> 3-oxohexadecanoyl-acp + NADPH in the cytosol. (3R)-3-Hydroxypalmitoyl-[acyl-carrier-protein]:NADP+ oxidoreductase (EC 1.1.1.100, 2.3.1.85, 2.3.1.86), encoded by boh:AKI39_12260 or dwd:DSCW_59070 or ece:Z1732 or cfon:HZU75_13585 or exf:BFV63_04320 or abas:ACPOL_1082 or ece:Z4865 or sof:NCTC11214_00598 or pkd:F8A10_05530 or pej:FYC62_16420.
- Octanoyl-ACP + Malonyl-acyl-carrierprotein- <=> CO2 + 3-oxodecanoyl-acp + ACP in the cytosol. 3-oxo-decanoyl-[acyl-carrier protein] synthase (EC 2.3.1.179, 2.3.1.180, 2.3.1.41), encoded by aok:A3BBH6_12050 or lcd:clem_13275 or pary:A4V02_06315 or sof:NCTC11214_00600 or eco:b1095 or plv:ERIC2_c09240 or ece:Z4863 or ecs:ECs3207 or ece:Z4866.
- (R)-3-Hydroxydecanoyl-[acyl-carrier protein] + NADP <=> 3-oxodecanoyl-acp + NADPH + H+ in the cytosol. (3R)-3-Hydroxydecanoyl-[acyl-carrier-protein]:NADP+ oxidoreductase (EC 1.1.1.100, 2.3.1.85, 2.3.1.86), encoded by boh:AKI39_12260 or dwd:DSCW_59070 or ece:Z1732 or cfon:HZU75_13585 or exf:BFV63_04320 or abas:ACPOL_1082 or ece:Z4865 or sof:NCTC11214_00598 or pkd:F8A10_05530 or pej:FYC62_16420.
- Dodecanoyl-ACP + Malonyl-acyl-carrierprotein- <=> CO2 + 3-oxotetradecanoyl-acp + ACP in the cytosol. Beta-Ketoacyl-Acp Synthetase (EC 2.3.1.179, 2.3.1.180, 2.3.1.41), encoded by aok:A3BBH6_12050 or lcd:clem_13275 or pary:A4V02_06315 or sof:NCTC11214_00600 or eco:b1095 or plv:ERIC2_c09240 or ece:Z4863 or ecs:ECs3207 or ece:Z4866.
- HMA + NADP <=> 3-oxotetradecanoyl-acp + NADPH in the cytosol. 3-Oxo-Meristoyl-[Acyl-Carrier Protein] Reductase (EC 1.1.1.100, 2.3.1.85, 2.3.1.86), encoded by boh:AKI39_12260 or dwd:DSCW_59070 or ece:Z1732 or cfon:HZU75_13585 or exf:BFV63_04320 or abas:ACPOL_1082 or ece:Z4865 or sof:NCTC11214_00598 or pkd:F8A10_05530 or pej:FYC62_16420.
- Hexanoyl-ACP + H+ + Malonyl-acyl-carrierprotein- <=> CO2 + 3-oxooctanoyl-acp + ACP in the cytosol. 3-oxo-octanoyl-[acyl-carrier protein] synthase (EC 2.3.1.179, 2.3.1.180, 2.3.1.41), encoded by aok:A3BBH6_12050 or lcd:clem_13275 or pary:A4V02_06315 or sof:NCTC11214_00600 or eco:b1095 or plv:ERIC2_c09240 or ece:Z4863 or ecs:ECs3207 or ece:Z4866.
- (R)-3-Hydroxyoctanoyl-[acyl-carrier protein] + NADP <=> 3-oxooctanoyl-acp + NADPH + H+ in the cytosol. (3R)-3-Hydroxyoctanoyl-[acyl-carrier-protein]:NADP+ oxidoreductase (EC 1.1.1.100, 2.3.1.85, 2.3.1.86), encoded by boh:AKI39_12260 or dwd:DSCW_59070 or ece:Z1732 or cfon:HZU75_13585 or exf:BFV63_04320 or abas:ACPOL_1082 or ece:Z4865 or sof:NCTC11214_00598 or pkd:F8A10_05530 or pej:FYC62_16420.
- Acetyl-ACP + Malonyl-acyl-carrierprotein- <=> CO2 + Acetoacetyl-ACP + ACP in the cytosol. Acetoacetyl-[Acyl-Carrier Protein] Synthase (EC 2.3.1.179, 2.3.1.180, 2.3.1.41), encoded by aok:A3BBH6_12050 or lcd:clem_13275 or pary:A4V02_06315 or sof:NCTC11214_00600 or eco:b1095 or plv:ERIC2_c09240 or ece:Z4863 or ecs:ECs3207 or ece:Z4866.
- (R)-3-Hydroxybutanoyl-[acyl-carrier protein] + NADP <=> Acetoacetyl-ACP + NADPH in the cytosol. (3R)-3-Hydroxybutanoyl-[acyl-carrier protein]:NADP+ oxidoreductase (EC 1.1.1.100, 2.3.1.85, 2.3.1.86), encoded by boh:AKI39_12260 or dwd:DSCW_59070 or ece:Z1732 or cfon:HZU75_13585 or exf:BFV63_04320 or abas:ACPOL_1082 or ece:Z4865 or sof:NCTC11214_00598 or pkd:F8A10_05530 or pej:FYC62_16420.
- Decanoyl-ACP + Malonyl-acyl-carrierprotein- <=> CO2 + 3-oxododecanoyl-acp + ACP in the cytosol. 3-oxo-dodecanoyl-[acyl-carrier protein] synthase (EC 2.3.1.179, 2.3.1.180, 2.3.1.41), encoded by aok:A3BBH6_12050 or lcd:clem_13275 or pary:A4V02_06315 or sof:NCTC11214_00600 or eco:b1095 or plv:ERIC2_c09240 or ece:Z4863 or ecs:ECs3207 or ece:Z4866.
- D-3-Hydroxydodecanoyl-[acp] + NADP <=> 3-oxododecanoyl-acp + NADPH in the cytosol. 3-Oxo-Dodecanoyl-[Acyl-Carrier Protein] Reductase (EC 1.1.1.100, 2.3.1.85, 2.3.1.86), encoded by boh:AKI39_12260 or dwd:DSCW_59070 or ece:Z1732 or cfon:HZU75_13585 or exf:BFV63_04320 or abas:ACPOL_1082 or ece:Z4865 or sof:NCTC11214_00598 or pkd:F8A10_05530 or pej:FYC62_16420.
- hexadecanoyl-acp + H+ + Malonyl-acyl-carrierprotein- <=> 3-Oxostearoyl-[acp] + CO2 + ACP in the cytosol. 3-Oxoacyl-[Acyl-Carrier-Protein] Synthase Homolog (EC 2.3.1.-, 2.3.1.179, 2.3.1.41), encoded by aok:A3BBH6_12050 or lcd:clem_13275 or pary:A4V02_06315 or sof:NCTC11214_00600 or eco:b1095 or plv:ERIC2_c09240 or ece:Z4863 or ecs:ECs3207 or ece:Z4866.
- (R)-3-Hydroxyoctanoyl-[acyl-carrier protein] <=> (2E)-Octenoyl-[acp] + H2O in the cytosol. Fatty-Acid Synthase (EC 2.3.1.85, 2.3.1.86, 4.2.1.58), encoded by rgl:CS053_06415 or ekf:KO11_17955 or sfw:WN53_21330 or eco:b0180.
- NADPH + H+ + (2E)-Octenoyl-[acp] <=> NADP + Octanoyl-ACP in the cytosol. Enoyl-[Acyl-Carrier-Protein] Reductase (Nadph) (N-C8:0) (EC 1.3.1.10, 1.3.1.39, 2.3.1.85), encoded by eco:b1288.
- NAD + Octanoyl-ACP <=> NADH + H+ + (2E)-Octenoyl-[acp] in the cytosol. Trans Oct-2-Enoyl-[Acp] Reductase (EC 1.3.1.9, 2.3.1.86), encoded by eco:b1288 or stk:STP_0206.
- D-3-Hydroxyhexanoyl-[acp] <=> (2E)-Hexenoyl-[acp] + H2O in the cytosol. Fatty-Acid Synthase (EC 2.3.1.85, 2.3.1.86, 4.2.1.58), encoded by rgl:CS053_06415 or ekf:KO11_17955 or sfw:WN53_21330 or eco:b0180.
- NADPH + H+ + (2E)-Hexenoyl-[acp] <=> NADP + Hexanoyl-ACP in the cytosol. Enoyl-[Acyl-Carrier-Protein] Reductase (Nadph) (N-C6:0) (EC 1.3.1.10, 1.3.1.39, 2.3.1.85), encoded by eco:b1288.
- NAD + Hexanoyl-ACP <=> NADH + H+ + (2E)-Hexenoyl-[acp] in the cytosol. Trans Hex-2-Enoyl-[Acp]-Reductase (EC 1.3.1.9, 2.3.1.86), encoded by eco:b1288 or stk:STP_0206.
- (R)-3-Hydroxydecanoyl-[acyl-carrier protein] <=> (2E)-Decenoyl-[acp] + H2O + H+ in the cytosol. Fatty-Acid Synthase (EC 2.3.1.85, 2.3.1.86, 4.2.1.58), encoded by rgl:CS053_06415 or ekf:KO11_17955 or sfw:WN53_21330 or eco:b0180.
- (2E)-Decenoyl-[acp] <=> cis-3-Decenoyl-[acyl-carrier protein] in the cytosol. decenoyl-[acyl-carrier-protein] delta2-trans-delta3-cis-isomerase (EC 5.3.3.14), encoded by ekf:KO11_17955.
- NAD + Decanoyl-ACP <=> NADH + 2 H+ + (2E)-Decenoyl-[acp] in the cytosol. 2enoyl-acp reductase (c10:0) (EC 1.3.1.9, 2.3.1.86), encoded by eco:b1288 or stk:STP_0206.
- NADPH + 2 H+ + (2E)-Decenoyl-[acp] <=> NADP + Decanoyl-ACP in the cytosol. Enoyl-[Acyl-Carrier-Protein] Reductase (Nadph) (N-C10:0) (EC 1.3.1.10, 2.3.1.85), encoded by eco:b1288.
- (R)-3-Hydroxybutanoyl-[acyl-carrier protein] <=> But-2-enoyl-[acyl-carrier protein] + H2O in the cytosol. Crotonoyl-[Acyl-Carrier-Protein] Hydratase (EC 4.2.1.58), encoded by rgl:CS053_06415 or ekf:KO11_17955 or sfw:WN53_21330 or eco:b0180.
- NAD + Butyryl-ACP <=> NADH + 2 H+ + But-2-enoyl-[acyl-carrier protein] in the cytosol. 2enoyl-acp reductase (c4:0) (EC 1.3.1.9, 2.3.1.86), encoded by eco:b1288 or stk:STP_0206.
- NADPH + 2 H+ + But-2-enoyl-[acyl-carrier protein] <=> NADP + Butyryl-ACP in the cytosol. Enoyl-[Acyl-Carrier-Protein] Reductase (Nadph) (N-C4:0) (EC 1.3.1.10), encoded by eco:b1288.
- D-3-Hydroxydodecanoyl-[acp] <=> (2E)-Dodecenoyl-[acp] + H2O in the cytosol. Fatty-Acid Synthase (EC 2.3.1.85, 2.3.1.86, 4.2.1.58), encoded by rgl:CS053_06415 or ekf:KO11_17955 or sfw:WN53_21330 or eco:b0180.
- NAD + Dodecanoyl-ACP <=> NADH + 2 H+ + (2E)-Dodecenoyl-[acp] in the cytosol. Trans Dodec-2-Enoyl-[Acp] Reductase (EC 1.3.1.9, 2.3.1.86), encoded by eco:b1288 or stk:STP_0206.
- NADPH + 2 H+ + (2E)-Dodecenoyl-[acp] <=> NADP + Dodecanoyl-ACP in the cytosol. Enoyl-[Acyl-Carrier-Protein] Reductase (Nadph) (N-C12:0) (EC 1.3.1.10, 1.3.1.39, 2.3.1.85), encoded by eco:b1288.
- HMA <=> (2E)-Tetradecenoyl-[acp] + H2O in the cytosol. Fatty-Acid Synthase (EC 2.3.1.85, 2.3.1.86, 4.2.1.59), encoded by rgl:CS053_06415 or ekf:KO11_17955 or sfw:WN53_21330 or eco:b0180.
- NAD + Myristoyl-ACP <=> NADH + 2 H+ + (2E)-Tetradecenoyl-[acp] in the cytosol. C-acyltransferase(decarboxylating, oxoacyl- and enoyl-reducing) (EC 1.3.1.9, 2.3.1.86), encoded by eco:b1288 or stk:STP_0206.
- NADP + Myristoyl-ACP <=> NADPH + 2 H+ + (2E)-Tetradecenoyl-[acp] in the cytosol. C-acyltransferase(decarboxylating, oxoacyl- and enoyl-reducing and (EC 1.3.1.10, 2.3.1.85), encoded by eco:b1288.
- 2 H+ + R-3-hydroxypalmitoyl-acyl-carrierprotein- <=> (2E)-Hexadecenoyl-[acp] + H2O in the cytosol. Fatty-Acid Synthase (EC 2.3.1.85, 2.3.1.86, 4.2.1.61), encoded by rgl:CS053_06415 or ekf:KO11_17955 or sfw:WN53_21330 or eco:b0180.
- NADPH + H+ + (2E)-Hexadecenoyl-[acp] <=> NADP + hexadecanoyl-acp in the cytosol. Hexadecanoyl-[Acyl-Carrier Protein:Malonyl-Coa (EC 1.3.1.10, 2.3.1.85), encoded by eco:b1288.
- NAD + hexadecanoyl-acp <=> NADH + H+ + (2E)-Hexadecenoyl-[acp] in the cytosol. 2enoyl-acp reductase (c16:0) (EC 1.3.1.9, 2.3.1.86), encoded by eco:b1288 or stk:STP_0206.
- Palmitate + ATP + CoA => Palmitoyl-CoA + PPi + AMP + H+ in the cytosol. Acyl-Coenzyme A Ligase (EC 6.2.1.3), encoded by rca:Rcas_1775 or eoc:CE10_2087 or bgm:CAL15_20670.

Genes: eco:b2316, eco:b0185, ecs:ECs4128, eco:b3255, boh:AKI39_12260, dwd:DSCW_59070, ece:Z1732, cfon:HZU75_13585, exf:BFV63_04320, abas:ACPOL_1082, ece:Z4865, sof:NCTC11214_00598, pkd:F8A10_05530, pej:FYC62_16420, rgl:CS053_06415, ekf:KO11_17955, sfw:WN53_21330, eco:b0180, aok:A3BBH6_12050, lcd:clem_13275, pary:A4V02_06315, sof:NCTC11214_00600, eco:b1095, plv:ERIC2_c09240, ece:Z4863, ecs:ECs3207, ece:Z4866, rca:Rcas_1775, eoc:CE10_2087, bgm:CAL15_20670, ece:Z1731, ecf:ECH74115_1296, eco:b1288, stk:STP_0206